One subsystem of lane122s000603_bin.1.o (franciscozorrilla/soil_auxo), a genome-scale metabolic model of an organism or community that the file does not name: 10 reactions and 5 genes.
The model file names no subsystems; reactions are grouped by the subsystem or pathway that their identifiers have in BiGG, VMH, KEGG or MetaCyc, so a group may be only a fragment of its pathway.

- S-Adenosyl-L-homocysteine + H2O <-> Adenosine + L-Homocysteine in the cytosol. Adenosylhomocysteinase (EC 3.3.1.1), encoded by k141_55477_flag_1_multi_2_2117_len_5819_3 or k141_55477_flag_1_multi_2_2117_len_5819_4.
- 5-Methyltetrahydrofolate + L-Homocysteine -> H+ + L-Methionine + 5,6,7,8-Tetrahydrofolate in the cytosol. Methionine synthase (EC 2.1.1.13), no gene assigned.
- ATP + H2O + L-Methionine -> S-Adenosyl-L-methionine + Phosphate + Diphosphate in the cytosol. Methionine adenosyltransferase (EC 2.5.1.6), encoded by k141_70525_flag_1_multi_2_0000_len_7381_3.
- Hydrogen peroxide + L-Methionine -> H2O + L-Methionine Sulfoxide in the cytosol. Methionine oxidation (spontaneous), spontaneous (no gene).
- L-Methionine Sulfoxide + Reduced thioredoxin -> H2O + L-Methionine + Oxidized thioredoxin in the cytosol. L-methionine-S-oxide reductase (EC 1.8.4.13, 1.8.4.14), encoded by k141_249755_flag_1_multi_3_0000_len_11150_2 or k141_41360_flag_1_multi_3_0000_len_10619_11.
- Hydrogen peroxide + L-Methionine -> H2O + L-methionine-R-sulfoxide in the cytosol. Methionine oxidation 2 (spontaneous), spontaneous (no gene).
- L-methionine-R-sulfoxide + Reduced thioredoxin -> H2O + L-Methionine + Oxidized thioredoxin in the cytosol. L-methionine-R-sulfoxide reductase (EC 1.8.4.14), encoded by k141_249755_flag_1_multi_3_0000_len_11150_2 or k141_41360_flag_1_multi_3_0000_len_10619_11.
- H2O + L-Methionine -> 2-Oxobutanoate + Methanethiol + Ammonium in the cytosol. Methionine g lyase (EC 4.4.1.11), no gene assigned.
- L-Homocysteine + L-Serine -> L-Cystathionine + H2O in the cytosol. Cystathionine beta synthase (EC 4.2.1.22), no gene assigned.
- L-Cystathionine + H2O -> 2-Oxobutanoate + L-Cysteine + Ammonium in the cytosol. Cystathionine g lyase (EC 4.4.1.1), no gene assigned.

Subsystem: Methionine Metabolism